Pyruvate metabolism in Mycobacterium tuberculosis H37Rv
Subsystem of 83332.12 (emmamglass/ProbioticsAndWomensHealth), a genome-scale metabolic model of Mycobacterium tuberculosis H37Rv. It holds 12 reactions and 28 genes.
The model file names no subsystems; reactions are grouped by the subsystem or pathway that their identifiers have in BiGG, VMH, KEGG or MetaCyc, so a group may be only a fragment of its pathway.
Identifiers like erl:AOC36_05010 are KEGG genes, often of other species, which seem to stand in for this genome's matching genes.

1. Glyoxalase Ii, EC 3.1.2.6
   (R)-S-Lactoylglutathione + H2O <=> D-Lactate + GSH + H+  (cytosol)
   Genes: mtu:Rv2581c or erl:AOC36_05010 or pall:UYA_21280 or nno:NONO_c22870 or fpla:A4U99_17675 or dly:Dehly_0769 or bagr:BA6348_00870

2. (R)-S-Lactoylglutathione methylglyoxal-lyase (isomerizing), EC 4.4.1.5
   (R)-S-Lactoylglutathione <=> 2-Oxopropanal + GSH  (cytosol)
   Genes: pbv:AR543_15835 or err:DVR09_14035 or run:DR864_03415 or btk:BT9727_2965

3. L-Lactate Dehydrogenase (Ferricytochrome), EC 1.1.2.3
   L-Lactate + 2 Cytochrome c3+ <=> Pyruvate + 2 H+ + 2 Cytochrome c2+  (cytosol)
   Genes: mtu:Rv1872c or mtu:Rv0694

4. 'malic' enzyme, EC 1.1.1.38, 1.1.1.39
   L-Malate + NAD <=> NADH + CO2 + Pyruvate  (cytosol)
   Genes: mtu:Rv2332 or cyi:CBM981_0512 or bsol:FSW04_19880

5. NTP:pyruvate O2-phosphotransferase, EC 2.7.1.40
   NTP + Pyruvate <=> NDP + Phosphoenolpyruvate + H+  (cytosol)
   Genes: mte:CCDC5079_1494 or mlp:MLM_2537

6. ATP:pyruvate, water phosphotransferase, EC 2.7.9.2
   H2O + ATP + Pyruvate => Phosphate + AMP + Phosphoenolpyruvate + 3 H+  (cytosol)
   Genes: mshg:MSG_02796 or mjl:Mjls_4026

7. Ppdk, EC 2.7.9.1
   ATP + Phosphate + Pyruvate => PPi + AMP + Phosphoenolpyruvate + 2 H+  (cytosol)
   Genes: mtu:Rv1127c or nsr:NS506_06829

8. Acylphosphatase, EC 3.6.1.7
   H2O + Acetylphosphate => Phosphate + Acetate + H+  (cytosol)
   Genes: mtu:Rv2922A

9. ATP:acetate adenylyltransferase, EC 6.2.1.1
   ATP + Acetate => Acetyl adenylate + PPi  (cytosol)
   Genes: mtu:Rv3667 or lok:Loa_02491

10. Acetyl Adenylate:Coa Acetyltransferase, EC 6.2.1.1
   CoA + Acetyl adenylate <=> AMP + Acetyl-CoA + H+  (cytosol)
   Genes: mtu:Rv3667 or lok:Loa_02491

11. Malate Synthase, EC 2.3.3.9, 4.1.3.2
   H2O + Acetyl-CoA + Glyoxalate => CoA + H+ + L-Malate  (cytosol)
   Genes: mtu:Rv1837c

12. (S)-Malate:(acceptor) oxidoreductase, EC 1.1.5.4
   FAD + L-Malate <=> Oxaloacetate + FADH2  (cytosol)
   Genes: mtu:Rv2852c or acti:UA75_05545